2015_07_15_model (marichards/methanococcus): Methanogenesis
Organism: an organism or community that the file does not name
14 reactions and 98 genes.

1. 5-Methyl-5,6,7,8-tetrahydromethanopterin:2-mercaptoethanesulfonate, EC 2.1.1.86
   5-Methyl-H4MPT [cytosol] + CoM [cytosol] + 2 Na [cytosol] <-> Methyl_CoM [cytosol] + H4MPT [cytosol] + 2 Na [extracellular space]
   Genes: mmp1560 and mmp1561 and mmp1562 and mmp1563 and mmp1564 and mmp1565 and mmp1566 and mmp1567

2. Formylmethanofuran:5,6,7,8-tetrahydromethanopterin, EC 2.3.1.101
   Methanofuran + 5-Formyl-H4MPT <-> H + H4MPT + Formylmethanofuran  (cytosol)
   Genes: mmp1609

3. Formylmethanofuran:(NAD) oxidoreductase, EC 1.2.99.5
   H2O + Oxidizedferredoxin + Formylmethanofuran <-> H + CO2 + Reducedferredoxin + Methanofuran  (cytosol)
   Genes: (mmp1244 and mmp1245 and mmp1246 and mmp1247 and mmp1248 and (mmp1249 or mmp0070)) or (mmp0508 and mmp0509 and mmp0510 and (mmp0511 or mmp0512))

4. HdrABC
   Oxidizedferredoxin + CoM-S-S-CoB + 2 H2 <-> 2 H + Reducedferredoxin + CoM + HTP  (cytosol)
   Genes: ((mmp0825 and mmp0821 and mmp0822 and mmp0823 and mmp0824) or (mmp1697 and mmp1692 and mmp1693 and mmp1694 and mmp1695 and mmp1696)) and ((mmp1053 and mmp1054) or (mmp1155 and mmp1154))

5. Formate-utilizing heterodisulfide reductase
   2 Formate + Oxidizedferredoxin + CoM-S-S-CoB <-> 2 CO2 + Reducedferredoxin + CoM + HTP  (cytosol)
   Genes: ((mmp0825 or mmp1697) and ((mmp1053 and mmp1054) or (mmp1155 and mmp1154))) and ((mmp0138 and mmp0139) or (mmp1297 and mmp1298)) and (mmp1696 or mmp0821)

6. 2-(Methylthio)ethanesulfonate:N-(7-thioheptanoyl)-3-O-, EC 2.8.4.1
   Methyl_CoM + HTP <-> CoM-S-S-CoB + Methane  (cytosol)
   Genes: mmp1555 and mmp1559 and mmp1558

7. Eha/Ehb
   Oxidizedferredoxin [cytosol] + 2 Na [extracellular space] + H2 [cytosol] <-> 2 H [cytosol] + Reducedferredoxin [cytosol] + 2 Na [cytosol]
   Genes: (mmp1448 and mmp1449 and mmp1450 and mmp1451 and mmp1452 and mmp1453 and mmp1454 and mmp1455 and mmp1456 and mmp1457 and mmp1458 and mmp1459 and mmp1460 and mmp1461 and mmp1462 and mmp1463 and mmp1464 and mmp1465 and mmp1466 and mmp1467) or (mmp1621 and mmp1622 and mmp1623 and mmp1624 and mmp1625 and mmp1626 and mmp1627 and mmp1628 and mmp1629 and mmp1073 and mmp1074 and mmp1469 and mmp0400 and mmp1153)

8. ATP synthase:Sodium utilizing, EC 3.6.1.15, 3.6.1.3, 3.6.1.5
   H [cytosol] + Phosphate [cytosol] + ADP [cytosol] + 4 Na [extracellular space] <-> H2O [cytosol] + ATP [cytosol] + 4 Na [cytosol]
   Genes: mmp1038 and mmp1039 and mmp1040 and mmp1041 and mmp1042 and mmp1043 and mmp1044 and mmp1045 and mmp1046

9. Hydrogen:(acceptor) oxidoreductase, EC 1.12.98.1
   H2 + Coenzyme_F420 <-> Reduced_coenzyme_F420  (cytosol)
   Genes: (mmp1382 and mmp1383 and mmp1384 and mmp1385) or (mmp0817 and mmp0818 and mmp0819 and mmp0820)

10. 5,10-Methylenetetrahydromethanopterin:coenzyme-F420 oxidoreductase, EC 1.5.99.11
   Reduced_coenzyme_F420 + 5_10-Methylenetetrahydromethanopterin <-> 5-Methyl-H4MPT + Coenzyme_F420  (cytosol)
   Genes: mmp0058

11. 5,10-Methylenetetrahydromethanopterin:coenzyme-F420 oxidoreductase, EC 1.5.99.9
   H + Coenzyme_F420 + 5_10-Methylenetetrahydromethanopterin <-> Reduced_coenzyme_F420 + 5_10-Methenyltetrahydromethanopterin  (cytosol)
   Genes: mmp0372

12. 5,10-Methenyltetrahydromethanopterin 10-hydrolase (decyclizing), EC 3.5.4.27
   H2O + 5_10-Methenyltetrahydromethanopterin <-> H + 5-Formyl-H4MPT  (cytosol)
   Genes: mmp1191

13. Hydrogen:5,10-methenyltetrahydromethanopterin oxidoreductase, EC 1.12.98.2
   H2 + 5_10-Methenyltetrahydromethanopterin <-> H + 5_10-Methylenetetrahydromethanopterin  (cytosol)
   Genes: mmp0127

14. Formate dehydrogenase
   H + Formate + Coenzyme_F420 <-> CO2 + Reduced_coenzyme_F420  (cytosol)
   Genes: (mmp0138 and mmp0139) or (mmp1297 and mmp1298)

Genes: mmp1560, mmp1561, mmp1562, mmp1563, mmp1564, mmp1565, mmp1566, mmp1567, mmp1244, mmp1245, mmp1246, mmp1247, mmp1248, mmp1249, mmp0070, mmp0508, mmp0509, mmp0510, mmp0511, mmp0512, mmp1382, mmp1383, mmp1384, mmp1385, mmp0817, mmp0818, mmp0819, mmp0820, mmp0058, mmp1555, mmp1559, mmp1558, mmp1191, mmp0372, mmp1609, mmp0825, mmp0821, mmp0822, mmp0823, mmp0824, mmp1697, mmp1692, mmp1693, mmp1694, mmp1695, mmp1696, mmp1053, mmp1054, mmp1155, mmp1154, mmp1448, mmp1449, mmp1450, mmp1451, mmp1452, mmp1453, mmp1454, mmp1455, mmp1456, mmp1457, mmp1458, mmp1459, mmp1460, mmp1461, mmp1462, mmp1463, mmp1464, mmp1465, mmp1466, mmp1467, mmp1621, mmp1622, mmp1623, mmp1624, mmp1625, mmp1626, mmp1627, mmp1628, mmp1629, mmp1073, mmp1074, mmp1469, mmp0400, mmp1153, mmp0127, mmp1038, mmp1039, mmp1040, mmp1041, mmp1042, mmp1043, mmp1044, mmp1045, mmp1046, mmp0138, mmp0139, mmp1297, mmp1298